Cardiolipin Biosynthesis CL(14:1(9Z)/16:1(9Z)/20:1(11Z)/20:1(13Z)) (PW011258)

Organism: Saccharomyces cerevisiae S288C
Source: YMDB

Reactions of these enzymes among the pathway's metabolites
1. PA(14:1(9Z)/16:1(9Z)) + Hydrogen Ion + Cytidine triphosphate => Pyrophosphate + CDP-DG(14:1(9Z)/16:1(9Z)); enzyme: Phosphatidate cytidylyltransferase (CDS1), Phosphatidate cytidylyltransferase, mitochondrial (TAM41)
2. CDP-DG(14:1(9Z)/16:1(9Z)) + Glycerol 3-phosphate => PGP(14:1(9Z)/16:1(9Z)) + Hydrogen Ion + Cytidine monophosphate; enzyme: CDP-diacylglycerol--glycerol-3-phosphate 3-phosphatidyltransferase (PGS1)
3. PGP(14:1(9Z)/16:1(9Z)) + Water => Phosphate + PG(14:1(9Z)/16:1(9Z)); enzyme: Phosphatidylglycerophosphatase GEP4, mitochondrial (GEP4)
4. PG(14:1(9Z)/16:1(9Z)) + CDP-DG(20:1(11Z)/20:1(13Z)) => Cytidine monophosphate + Hydrogen Ion + CL(14:1(9Z)/16:1(9Z)/20:1(11Z)/20:1(13Z)); enzyme: Cardiolipin synthase (CRD1)
5. CL(14:1(9Z)/16:1(9Z)/20:1(11Z)/20:1(13Z)) => 1-MLCL(0:0/16:0/16:0/16:0); enzyme: Cld1p (N1P9W4)
6. 2-MLCL(16:0/16:0/16:0/0:0) => CL(14:1(9Z)/16:1(9Z)/20:1(11Z)/20:1(13Z)); enzyme: Taz1p (N1NWI7)

Proteins
Probable 1-acyl-sn-glycerol-3-phosphate acyltransferase (SLC1, YDL052C, P33333); Glycerol-3-phosphate O-acyltransferase 1 (GPT1, YBL011W, P32784); Glycerol-3-phosphate O-acyltransferase 2 (GPT2, YKR067W, P36148); Lysophospholipid acyltransferase (ALE1, YOR175C, Q08548); CDP-diacylglycerol--glycerol-3-phosphate 3-phosphatidyltransferase (PGS1, YCL004W, P25578); Phosphatidate cytidylyltransferase (CDS1, YBR029C, P38221); Cardiolipin synthase (CRD1, YDL142C, Q07560); Lipase 5 (TGL5, YOR081C, Q12043); Lipase 4 (TGL4, YKR089C, P36165); Phosphatidylglycerophosphatase GEP4, mitochondrial (GEP4, YHR100C, P38812); Taz1p (N1NWI7); Cld1p (N1P9W4); Mitochondrial distribution and morphology protein 35 (MDM35, YKL053C-A, O60200); Mitochondrial distribution and morphology protein 10 (MDM10, YAL010C, P18409); Maintenance of mitochondrial morphology protein 1 (MMM1, YLL006W, P41800); Mitochondrial distribution and morphology protein 34 (MDM34, YGL219C, P53083); Phosphatidate cytidylyltransferase, mitochondrial (TAM41, YGR046W, P53230); Protein UPS1, mitochondrial (UPS1, YLR193C, Q05776); Lysophosphatidic acid:oleoyl-CoA acyltransferase 1 (LOA1, YPR139C, Q06508); Mitochondrial distribution and morphology protein 12 (MDM12, YOL009C, Q92328)

Metabolites
Coenzyme A; Glycerol 3-phosphate; Pyrophosphate; LPA(16:0/0:0); Cytidine triphosphate; Palmityl-CoA; Dihydroxyacetone phosphate; Cytidine monophosphate; NADPH; NADP; hexadec-2-enoyl-CoA; palmitoyl-CoA; hydron; water; phosphate; PA(16:0/16:1(9Z)); CL(14:1(9Z)/16:1(9Z)/20:1(11Z)/20:1(13Z)); 1-MLCL(0:0/16:0/16:0/16:0); 2-MLCL(16:0/16:0/16:0/0:0); CDP-DG(14:1(9Z)/16:1(9Z)); CDP-DG(20:1(11Z)/20:1(13Z)); PA(14:1(9Z)/16:1(9Z)); PGP(14:1(9Z)/16:1(9Z)); PG(14:1(9Z)/16:1(9Z)); Glycerone phosphate